One subsystem of Microcystis_aeruginosa_NIES-843_net_KBase_model (jackmeersman/ComputationalBiologyResearch), a genome-scale metabolic model of Microcystis aeruginosa: 7 reactions and 5 genes.
The model file names no subsystems; reactions are grouped by the subsystem or pathway that their identifiers have in BiGG, VMH, KEGG or MetaCyc, so a group may be only a fragment of its pathway.

1. UDP N acetylmuramoyl L alanyl D glutamate L lysine gamma ligase ADP forming, EC 6.3.2.7
   ATP + L-Lysine + UDP-N-acetylmuramoyl-L-alanyl-D-glutamate ⇌ ADP + Phosphate + H+ + UDP-N-acetylmuramoyl-L-alanyl-D-glutamyl-L-lysine  (cytosol_0)
   Genes: kb|g.1551.peg.4733

2. Undecaprenyl-diphosphate phosphohydrolase, EC 3.6.1.27
   H2O + Bactoprenyl diphosphate → Phosphate + 2 H+ + Undecaprenylphosphate  (cytosol_0)
   Genes: kb|g.1551.peg.5159

3. UDPMurAcoyl L Ala D gamma Glu L Lys D Ala D Ala undecaprenyl phosphate phospho N acetylmuramoyl pentapeptide transferase, EC 2.7.8.13
   Undecaprenylphosphate + UDPMurAc(oyl-L-Ala-D-gamma-Glu-L-Lys-D-Ala-D-Ala) ⇌ UMP + MurAc(oyl-L-Ala-D-gamma-Glu-L-Lys-D-Ala-D-Ala)-diphospho- undecaprenol  (cytosol_0)
   Genes: kb|g.1551.peg.5457

4. UDP N acetylmuramoyl L alanyl gamma D glutamyl meso 2 6 diaminopimeloyl D alanyl D alanine undecaprenyl phosphate phospho N acetylmuramoyl pentapeptide transferase, EC 2.7.8.13
   Undecaprenylphosphate + UDP-N-acetylmuramoyl-L-alanyl-D-glutamyl-6-carboxy-L-lysyl-D-alanyl- D-alanine ⇌ UMP + Undecaprenyl-diphospho-N-acetylmuramoyl-L-alanyl-D-glutamyl-meso-2-6-diaminopimeloyl-D-alanyl-D-alanine  (cytosol_0)
   Genes: kb|g.1551.peg.5457

5. UDP N acetyl D glucosamine undecaprenyl diphospho N acetylmuramoyl L alanyl gamma D glutamyl meso 2 6 diaminopimeloyl D alanyl D alanine 4 beta N acetylglucosaminlytransferase, EC 2.4.1.227
   UDP-N-acetylglucosamine + Undecaprenyl-diphospho-N-acetylmuramoyl-L-alanyl-D-glutamyl-meso-2-6-diaminopimeloyl-D-alanyl-D-alanine ⇌ UDP + Undecaprenyl-diphospho-N-acetylmuramoyl--N-acetylglucosamine-L-ala-D-glu-meso-2-6-diaminopimeloyl-D-ala-D-ala  (cytosol_0)
   Genes: kb|g.1551.peg.1476

6. UDP N acetyl D glucosamine N acetyl alpha D muramyloyl L Ala gamma D Glu L Lys D Ala D Ala diphosphoundecaprenol 4 beta N acetylglucosaminlytransferase, EC 2.4.1.227
   UDP-N-acetylglucosamine + MurAc(oyl-L-Ala-D-gamma-Glu-L-Lys-D-Ala-D-Ala)-diphospho- undecaprenol ⇌ UDP + Undecaprenyl-diphospho-N-acetylmuramoyl-(N-acetylglucosamine)-L-alanyl-gamma-D-glutamyl-L-lysyl-D-alanyl-D-alanine  (cytosol_0)
   Genes: kb|g.1551.peg.1476

7. Undecaprenyl diphospho N acetylmuramoyl N acetylglucosamine L alanyl gamma D glutamyl L lysyl D alanyl D alanine ammonia ligase ADP forming, EC 6.3.5.-
   ATP + NH3 + Undecaprenyl-diphospho-N-acetylmuramoyl-(N-acetylglucosamine)-L-alanyl-gamma-D-glutamyl-L-lysyl-D-alanyl-D-alanine → ADP + Phosphate + H+ + Undecaprenyl-diphospho-N-acetylmuramoyl-(N-acetylglucosamine)-L-alanyl-D-isoglutaminyl-L-lysyl-D-alanyl-D-alanine  (cytosol_0)
   Genes: kb|g.1551.peg.360

Subsystem: Peptidoglycan biosynthesis